Transport, Outer Membrane Porin in Escherichia coli str. K-12 substr. MG1655 (part 2 of 2)
Subsystem of model (nauvalrajwaa/GSMM_builder), a genome-scale metabolic model of Escherichia coli str. K-12 substr. MG1655. It holds 281 reactions and 14 genes.
The model file names no subsystems; reactions are grouped by the subsystem or pathway that their identifiers have in BiGG, VMH, KEGG or MetaCyc, so a group may be only a fragment of its pathway.

140. Glycine betaine transport via diffusion (extracellular to periplasm) (GLYBtex)
   Glycine betaine [extracellular space] <=> Glycine betaine [periplasm]
   Genes: phoE or nmpC or ompF or ompN or yddL or ompC

141. Glycerol-2-phosphate transport via diffusion (extracellular to periplasm) (GLYC2Ptex)
   Glycerol 2-phosphate [extracellular space] <=> Glycerol 2-phosphate [periplasm]
   Genes: phoE or nmpC or ompF or ompN or yddL or ompC

142. Glycerol-3-phosphate transport via diffusion (extracellular to periplasm) (GLYC3Ptex)
   Glycerol 3-phosphate [extracellular space] <=> Glycerol 3-phosphate [periplasm]
   Genes: phoE or nmpC or ompF or ompN or yddL or ompC

143. D-glycerate transport via diffusion (extracellular to periplasm) (GLYCAtex)
   (R)-Glycerate [extracellular space] <=> (R)-Glycerate [periplasm]
   Genes: phoE or nmpC or ompF or ompN or yddL or ompC

144. Glycolate transport via diffusion (extracellular to periplasm) (GLYCLTtex)
   Glycolate [extracellular space] <=> Glycolate [periplasm]
   Genes: phoE or nmpC or ompF or ompN or yddL or ompC

145. Glycerol transport via diffusion (extracellular to periplasm) (GLYCtex)
   Glycerol [extracellular space] <=> Glycerol [periplasm]
   Genes: phoE or nmpC or ompF or ompN or yddL or ompC or yfiB or yiaD

146. Glycine transport via diffusion (extracellular to periplasm) (GLYtex)
   Glycine [extracellular space] <=> Glycine [periplasm]
   Genes: phoE or nmpC or ompF or ompN or yddL or ompC

147. GMP transport via diffusion (extracellular to periplasm) (GMPtex)
   GMP [extracellular space] <=> GMP [periplasm]
   Genes: phoE or nmpC or ompF or ompN or yddL or ompC

148. Guanosine transport via diffusion (extracellular to periplasm) (GSNtex)
   Guanosine [extracellular space] <=> Guanosine [periplasm]
   Genes: phoE or nmpC or ompF or ompN or yddL or ompC

149. Glutathione transport via diffusion (extracellular to periplasm) (GTHRDtex)
   Reduced glutathione [extracellular space] <=> Reduced glutathione [periplasm]
   Genes: phoE or nmpC or ompF or ompN or yddL or ompC

150. GTP transport via diffusion (extracellular to periplasm) (GTPtex)
   GTP [extracellular space] <=> GTP [periplasm]
   Genes: phoE or nmpC or ompF or ompN or yddL or ompC

151. Hydrogen peroxide transport via diffusion (external) (H2O2tex)
   Hydrogen peroxide [extracellular space] <=> Hydrogen peroxide [periplasm]
   Genes: phoE or nmpC or ompF or ompN or yddL or ompC (can also be spontaneous)

152. H2O transport via diffusion (extracellular to periplasm) (H2Otex)
   H2O [extracellular space] <=> H2O [periplasm]
   Genes: phoE or nmpC or pal or ompF or ompA or ompG or ompN or yddL or ompC or yfiB or yiaD or ompL (can also be spontaneous)

153. H2s transport via diffusion (extracellular to periplasm) (H2Stex)
   Hydrogen sulfide [extracellular space] <=> Hydrogen sulfide [periplasm]
   Genes: phoE or nmpC or ompF or ompN or yddL or ompC

154. Hydrogen transport via diffusion (extracellular to periplasm) (H2tex)
   Hydrogen [extracellular space] <=> Hydrogen [periplasm]
   Genes: phoE or nmpC or ompF or ompN or yddL or ompC or yfiB or yiaD

155. 3-hydroxycinnamic acid transport via diffusion (extracellular to periplasm) (HCINNMtex)
   3-hydroxycinnamic acid [extracellular space] <=> 3-hydroxycinnamic acid [periplasm]
   Genes: phoE or nmpC or ompF or ompN or yddL or ompC

156. Mercury (Hg+2) transport via diffusion (extracellular to periplasm) (HG2tex)
   Mercury charged 2 [extracellular space] <=> Mercury charged 2 [periplasm]
   Genes: phoE or nmpC or ompF or ompN or yddL or ompC

157. L-histidine transport via diffusion (extracellular to periplasm) (HIStex)
   L-Histidine [extracellular space] <=> L-Histidine [periplasm]
   Genes: phoE or nmpC or ompF or ompN or yddL or ompC

158. L-homoserine transport via diffusion (extracellular to periplasm) (HOMtex)
   L-Homoserine [extracellular space] <=> L-Homoserine [periplasm]
   Genes: phoE or nmpC or ompF or ompN or yddL or ompC

159. 3-(3-hydroxyphenyl)propionate transport via diffusion (extracellular to periplasm) (HPPPNtex)
   3-(3-hydroxy-phenyl)propionate [extracellular space] <=> 3-(3-hydroxy-phenyl)propionate [periplasm]
   Genes: phoE or nmpC or ompF or ompN or yddL or ompC

160. Hexanoate transport via diffusion (extracellular to periplasm) (HXAtex)
   Hexanoate (n-C6:0) [extracellular space] <=> Hexanoate (n-C6:0) [periplasm]
   Genes: phoE or nmpC or ompF or ompN or yddL or ompC

161. Hypoxanthine transport via diffusion (extracellular to periplasm) (HYXNtex)
   Hypoxanthine [extracellular space] <=> Hypoxanthine [periplasm]
   Genes: phoE or nmpC or ompF or ompN or yddL or ompC or yfiB or yiaD

162. Proton transport via diffusion (extracellular to periplasm) (Htex)
   H+ [extracellular space] <=> H+ [periplasm]
   Genes: phoE or nmpC or ompF or ompN or yddL or ompC or yfiB or yiaD

163. Citrate transport via diffusion extracellular to periplasm (ICITtex)
   Isocitrate [extracellular space] <=> Isocitrate [periplasm]
   Genes: phoE or nmpC or ompN or yddL or ompC

164. L-idonate transport via diffusion (extracellular to periplasm) (IDONtex)
   L-Idonate [extracellular space] <=> L-Idonate [periplasm]
   Genes: phoE or nmpC or ompF or ompN or yddL or ompC

165. L-isoleucine transport via diffusion (extracellular to periplasm) (ILEtex)
   L-Isoleucine [extracellular space] <=> L-Isoleucine [periplasm]
   Genes: phoE or nmpC or ompF or ompN or yddL or ompC or yfiB or yiaD

166. IMP transport via diffusion (extracellular to periplasm) (IMPtex)
   IMP [extracellular space] <=> IMP [periplasm]
   Genes: phoE or nmpC or ompF or ompN or yddL or ompC

167. Indole transport via diffusion (extracellular to periplasm) (INDOLEtex)
   Indole [extracellular space] <=> Indole [periplasm]
   Genes: phoE or nmpC or ompF or ompN or yddL or ompC

168. Inositol transport via diffusion (extracellular to periplasm) (INSTtex)
   Myo-Inositol [extracellular space] <=> Myo-Inositol [periplasm]
   Genes: phoE or nmpC or ompF or ompN or yddL or ompC

169. Isethionate transport via diffusion (extracellular to periplasm) (ISETACtex)
   Isethionic acid [extracellular space] <=> Isethionic acid [periplasm]
   Genes: phoE or nmpC or ompF or ompN or yddL or ompC or yfiB or yiaD

170. Potassium transport via diffusion (extracellular to periplasm) (Ktex)
   Potassium [extracellular space] <=> Potassium [periplasm]
   Genes: phoE or nmpC or ompF or ompN or yddL or ompC or yfiB or yiaD

171. L-alanyl-D-glutamate transport via diffusion (extracellular to periplasm) (LALADGLUtex)
   L-alanine-D-glutamate [extracellular space] <=> L-alanine-D-glutamate [periplasm]
   Genes: phoE or ompF or ompN or yddL or ompC

172. L-alanyl-L-glutamate transport via diffusion (extracellular to periplasm) (LALALGLUtex)
   L-alanine-L-glutamate [extracellular space] <=> L-alanine-L-glutamate [periplasm]
   Genes: phoE or ompF or ompN or yddL or ompC

173. Lactose transport via diffusion (extracellular to periplasm) (LCTStex)
   Lactose [extracellular space] <=> Lactose [periplasm]
   Genes: phoE or nmpC or ompF or ompN or yddL or ompC

174. L-leucine transport via diffusion (extracellular to periplasm) (LEUtex)
   L-Leucine [extracellular space] <=> L-Leucine [periplasm]
   Genes: phoE or nmpC or ompF or ompN or yddL or ompC or yfiB or yiaD

175. Lipoate transport via diffusion (extracellular to periplasm) (LIPOtex)
   Lipoate [extracellular space] <=> Lipoate [periplasm]
   Genes: phoE or ompF or ompN or yddL or ompC

176. L-lysine transport via diffusion (extracellular to periplasm) (LYStex)
   L-Lysine [extracellular space] <=> L-Lysine [periplasm]
   Genes: phoE or nmpC or ompF or ompN or yddL or ompC or yfiB or yiaD

177. L-Lyxose transport via diffusion (extracellular to periplasm) (LYXtex)
   L-Lyxose [extracellular space] <=> L-Lyxose [periplasm]
   Genes: phoE or nmpC or ompF or ompN or yddL or ompC

178. L-lactate transport via diffusion (extracellular to periplasm) (L_LACtex)
   L-Lactate [extracellular space] <=> L-Lactate [periplasm]
   Genes: phoE or nmpC or ompF or ompN or yddL or ompC

179. D-Malate transport via diffusion (extracellular to periplasm) (MALDtex)
   D-Malate [extracellular space] <=> D-Malate [periplasm]
   Genes: phoE or nmpC or ompF or ompN or yddL or ompC

180. Malate transport via diffusion (extracellular to periplasm) (MALtex)
   L-Malate [extracellular space] <=> L-Malate [periplasm]
   Genes: phoE or nmpC or ompF or ompN or yddL or ompC

181. Mannose 6-phosphate transport via diffusion (extracellular to periplasm) (MAN6Ptex)
   D-Mannose 6-phosphate [extracellular space] <=> D-Mannose 6-phosphate [periplasm]
   Genes: phoE or nmpC or ompF or ompN or yddL or ompC

182. 2-O-alpha-mannosyl-D-glycerate transport via diffusion (extracellular to periplasm) (MANGLYCtex)
   2(alpha-D-Mannosyl)-D-glycerate [extracellular space] <=> 2(alpha-D-Mannosyl)-D-glycerate [periplasm]
   Genes: phoE or nmpC or ompF or ompN or yddL or ompC

183. D-mannose transport via diffusion (extracellular to periplasm) (MANtex)
   D-Mannose [extracellular space] <=> D-Mannose [periplasm]
   Genes: phoE or nmpC or ompF or ompN or yddL or ompC

184. Melibiose transport via diffusion (extracellular to periplasm) (MELIBtex)
   Melibiose [extracellular space] <=> Melibiose [periplasm]
   Genes: phoE or nmpC or ompF or ompN or yddL or ompC

185. Methanol transport via diffusion (extracellular to periplasm) (MEOHtex)
   Methanol [extracellular space] <=> Methanol [periplasm]
   Genes: phoE or ompF or ompN or yddL or ompC or yfiB or yiaD (can also be spontaneous)

186. D-methionine transport via diffusion (extracellular to periplasm) (METDtex)
   D-Methionine [extracellular space] <=> D-Methionine [periplasm]
   Genes: phoE or nmpC or ompF or ompN or yddL or ompC

187. L-methionine S-oxide diffusion (extracellular) (METSOX1tex)
   L-Methionine Sulfoxide [extracellular space] <=> L-Methionine Sulfoxide [periplasm]
   Genes: phoE or nmpC or ompF or ompN or yddL or ompC

188. L-methionine R-oxide diffusion (extracellular) (METSOX2tex)
   L-methionine-R-sulfoxide [extracellular space] <=> L-methionine-R-sulfoxide [periplasm]
   Genes: phoE or nmpC or ompF or ompN or yddL or ompC

189. L-methionine transport via diffusion (extracellular to periplasm) (METtex)
   L-Methionine [extracellular space] <=> L-Methionine [periplasm]
   Genes: phoE or nmpC or ompF or ompN or yddL or ompC

190. Magnesium (Mg+2) transport via diffusion (extracellular to periplasm) (MG2tex)
   Magnesium [extracellular space] <=> Magnesium [periplasm]
   Genes: phoE or nmpC or ompF or ompN or yddL or ompC or yfiB or yiaD

191. S-methyl-L-methionine transport via diffusion (extracellular to periplasm) (MMETtex)
   S-Methyl-L-methionine [extracellular space] <=> S-Methyl-L-methionine [periplasm]
   Genes: phoE or nmpC or ompF or ompN or yddL or ompC

192. Mannitol transport via diffusion (extracellular to periplasm) (MNLtex)
   D-Mannitol [extracellular space] <=> D-Mannitol [periplasm]
   Genes: phoE or nmpC or ompF or ompN or yddL or ompC

193. Manganese (Mn+2) transport via diffusion (extracellular to periplasm) (MNtex)
   Manganese [extracellular space] <=> Manganese [periplasm]
   Genes: phoE or nmpC or ompF or ompN or yddL or ompC or yfiB or yiaD

194. Molybdate transport via diffusion (extracellular to periplasm) (MOBDtex)
   Molybdate [extracellular space] <=> Molybdate [periplasm]
   Genes: phoE or nmpC or ompF or ompN or yddL or ompC or yfiB or yiaD

195. Methanesulfonate transport via diffusion (extracellular to periplasm) (MSO3tex)
   Methanesulfonate [extracellular space] <=> Methanesulfonate [periplasm]
   Genes: phoE or nmpC or ompF or ompN or yddL or ompC or yfiB or yiaD

196. Nitrious oxide transport via diffusion (extracellular to periplasm) (N2Otex)
   Nitrous oxide [extracellular space] <=> Nitrous oxide [periplasm]
   Genes: phoE or nmpC or ompF or ompN or yddL or ompC

197. Nicotinic acid transport via diffusion (extracellular to periplasm) (NACtex)
   Nicotinate [extracellular space] <=> Nicotinate [periplasm]
   Genes: phoE or nmpC or ompF or ompN or yddL or ompC

198. Sodium transport via diffusion (extracellular to periplasm) (NAtex)
   Sodium [extracellular space] <=> Sodium [periplasm]
   Genes: phoE or nmpC or ompF or ompN or yddL or ompC or yfiB or yiaD

199. Ammonia transport via diffusion (extracellular to periplasm) (NH4tex)
   Ammonium [extracellular space] <=> Ammonium [periplasm]
   Genes: phoE or nmpC or ompF or ompN or yddL or ompC or yfiB or yiaD (can also be spontaneous)

200. Nickel transport via diffusion (extracellular to periplasm) (NI2tex)
   Nickel [extracellular space] <=> Nickel [periplasm]
   Genes: phoE or nmpC or ompF or ompN or yddL or ompC or yfiB or yiaD

201. NMN transport via diffusion (extracellular to periplasm) (NMNtex)
   NMN [extracellular space] <=> NMN [periplasm]
   Genes: phoE or nmpC or ompF or ompN or yddL or ompC

202. Nitrite transport via diffusion (extracellular to periplasm) (NO2tex)
   Nitrite [extracellular space] <=> Nitrite [periplasm]
   Genes: phoE or nmpC or ompF or ompN or yddL or ompC or yfiB or yiaD

203. Nitrate transport via diffusion (extracellular to periplasm) (NO3tex)
   Nitrate [extracellular space] <=> Nitrate [periplasm]
   Genes: phoE or nmpC or ompF or ompN or yddL or ompC or yfiB or yiaD

204. Nitric oxide transport via diffusion (extracellular to periplasm) (NOtex)
   Nitric oxide [extracellular space] <=> Nitric oxide [periplasm]
   Genes: phoE or nmpC or ompF or ompN or yddL or ompC

205. Superoxide anion transport via diffusion (extracellular to periplasm) (O2Stex)
   Superoxide anion [extracellular space] <=> Superoxide anion [periplasm]
   Genes: phoE or nmpC or ompF or ompN or yddL or ompC

206. Oxygen transport via diffusion (extracellular to periplasm) (O2tex)
   O2 [extracellular space] <=> O2 [periplasm]
   Genes: phoE or nmpC or ompF or ompN or yddL or ompC (can also be spontaneous)

207. Oxaloacetate transport via diffusion extracellular to periplasm (OAAtex), EC 5.3.2.2
   Oxaloacetate [extracellular space] <=> Oxaloacetate [periplasm]
   Genes: phoE or nmpC or ompN or yddL or ompC

208. Octanoate transport via diffusion (extracellular to periplasm) (OCTAtex)
   Octanoate (n-C8:0) [extracellular space] <=> Octanoate (n-C8:0) [periplasm]
   Genes: phoE or nmpC or ompF or ompN or yddL or ompC

209. Ornithine transport via diffusion (extracellular to periplasm) (ORNtex)
   Ornithine [extracellular space] <=> Ornithine [periplasm]
   Genes: phoE or nmpC or ompF or ompN or yddL or ompC

210. Orotate transport via diffusion (extracellular to periplasm) (OROTtex)
   Orotate [extracellular space] <=> Orotate [periplasm]
   Genes: phoE or nmpC or ompF or ompN or yddL or ompC

211. Phenethylacetaldehyde transport via diffusion (extracellular to periplasm) (PACALDtex)
   Phenylacetaldehyde [extracellular space] <=> Phenylacetaldehyde [periplasm]
   Genes: phoE or nmpC or ompF or ompN or yddL or ompC

212. Phenethylamine transport via diffusion (extracellular to periplasm) (PEAMNtex)
   Phenethylamine [extracellular space] <=> Phenethylamine [periplasm]
   Genes: phoE or nmpC or ompF or ompN or yddL or ompC

213. Phosphoenolpyruvate transport via diffusion extracellular to periplasm (PEPtex)
   Phosphoenolpyruvate [extracellular space] <=> Phosphoenolpyruvate [periplasm]
   Genes: phoE or nmpC

214. L-phenylalanine transport via diffusion (extracellular to periplasm) (PHEtex)
   L-Phenylalanine [extracellular space] <=> L-Phenylalanine [periplasm]
   Genes: phoE or nmpC or ompF or ompN or yddL or ompC

215. Phosphate transport via diffusion (extracellular to periplasm) (PItex)
   Phosphate [extracellular space] <=> Phosphate [periplasm]
   Genes: phoE or nmpC or ompF or ompN or yddL or ompC or yfiB or yiaD

216. Pantothenate transport via diffusion (extracellular to periplasm) (PNTOtex)
   (R)-Pantothenate [extracellular space] <=> (R)-Pantothenate [periplasm]
   Genes: phoE or nmpC or ompF or ompN or yddL or ompC

217. Propionate transport via diffusion (PPAtex)
   Propionate (n-C3:0) [extracellular space] <=> Propionate (n-C3:0) [periplasm]
   Genes: phoE or nmpC or ompF or ompN or yddL or ompC or yfiB or yiaD

218. 3-phenylpropionate transport via diffusion (extracellular to periplasm) (PPPNtex)
   Phenylpropanoate [extracellular space] <=> Phenylpropanoate [periplasm]
   Genes: phoE or nmpC or ompF or ompN or yddL or ompC

219. Phosphonate transport via diffusion (extracellular to periplasm) (PPTtex)
   Phosphonate [extracellular space] <=> Phosphonate [periplasm]
   Genes: phoE or nmpC or ompF or ompN or yddL or ompC

220. L-Prolinylglycine transport via diffusion (extracellular to periplasm) (PROGLYtex)
   L-Prolinylglycine [extracellular space] <=> L-Prolinylglycine [periplasm]
   Genes: phoE or nmpC or ompF or ompN or yddL or ompC

221. L-proline transport via diffusion (extracellular to periplasm) (PROtex)
   L-Proline [extracellular space] <=> L-Proline [periplasm]
   Genes: phoE or nmpC or ompF or ompN or yddL or ompC

222. Psicoselysine transporter via diffusion (extracellular) (PSCLYStex)
   Psicoselysine [extracellular space] <=> Psicoselysine [periplasm]
   Genes: phoE or nmpC or ompF or ompN or yddL or ompC

223. Phospho-L-serine transport via diffusion (extracellular to periplasm) (PSERtex)
   O-Phospho-L-serine [extracellular space] <=> O-Phospho-L-serine [periplasm]
   Genes: phoE or nmpC or ompF or ompN or yddL or ompC

224. Pseudouridine transport via diffusion (extracellular to periplasm) (PSURItex)
   Pseudouridine [extracellular space] <=> Pseudouridine [periplasm]
   Genes: phoE or ompF or ompN or ompC

225. Putrescine transport via diffusion (extracellular to periplasm) (PTRCtex)
   Putrescine [extracellular space] <=> Putrescine [periplasm]
   Genes: phoE or nmpC or ompF or ompN or yddL or ompC

226. Pyridoxamine transport via diffusion (extracellular) (PYDAMtex)
   Pyridoxamine [extracellular space] <=> Pyridoxamine [periplasm]
   Genes: phoE or ompF or ompN or yddL or ompC

227. Pyridoxine transport via diffusion (extracellular) (PYDXNtex)
   Pyridoxine [extracellular space] <=> Pyridoxine [periplasm]
   Genes: phoE or ompF or ompN or yddL or ompC

228. Pyridoxal transport via diffusion (extracellular) (PYDXtex)
   Pyridoxal [extracellular space] <=> Pyridoxal [periplasm]
   Genes: phoE or ompF or ompN or yddL or ompC

229. Pyruvate transport via diffusion (extracellular to periplasm) (PYRtex)
   Pyruvate [extracellular space] <=> Pyruvate [periplasm]
   Genes: phoE or nmpC or ompF or ompN or yddL or ompC or yfiB or yiaD

230. Quinate transport via diffusion (extracellular to periplasm) (QUIN2tex)
   Quinate [extracellular space] <=> Quinate [periplasm]
   Genes: phoE or ompF or ompN or yddL or ompC

231. Ribose 5-phosphate transport via diffusion (extracellular to periplasm) (R5Ptex)
   Alpha-D-Ribose 5-phosphate [extracellular space] <=> Alpha-D-Ribose 5-phosphate [periplasm]
   Genes: phoE or nmpC or ompF or ompN or yddL or ompC

232. Raffinose transport transport via diffusion extracellular to periplasm (RAFFtex)
   Raffinose [extracellular space] <=> Raffinose [periplasm]
   Genes: phoE or ompF or ompN or ompC

233. Ribose transport via diffusion (extracellular to periplasm) (RIBtex)
   D-Ribose [extracellular space] <=> D-Ribose [periplasm]
   Genes: phoE or nmpC or ompF or ompN or yddL or ompC

234. L-rhamnose transport via diffusion (extracellular to periplasm) (RMNtex)
   L-Rhamnose [extracellular space] <=> L-Rhamnose [periplasm]
   Genes: phoE or nmpC or ompF or ompN or yddL or ompC

235. D-sorbitol transport via diffusion (extracellular to periplasm) (SBTtex)
   D-Sorbitol [extracellular space] <=> D-Sorbitol [periplasm]
   Genes: phoE or nmpC or ompF or ompN or yddL or ompC

236. Selenate transport via diffusion (extracellular to periplasm) (SELtex)
   Selenate [extracellular space] <=> Selenate [periplasm]
   Genes: phoE or ompF or ompN or yddL or ompC

237. L-serine transport via diffusion (extracellular to periplasm) (SERtex)
   L-Serine [extracellular space] <=> L-Serine [periplasm]
   Genes: phoE or nmpC or ompF or ompN or yddL or ompC

238. Shikimate transport via diffusion (extracellular to periplasm) (SKMtex)
   Shikimate [extracellular space] <=> Shikimate [periplasm]
   Genes: phoE or nmpC or ompF or ompN or yddL or ompC

239. Selenite transport via diffusion (extracellular to periplasm) (SLNTtex)
   Selenite [extracellular space] <=> Selenite [periplasm]
   Genes: phoE or ompF or ompN or yddL or ompC

240. Sulfite transport via diffusion (extracellular to periplasm) (SO3tex)
   Sulfite [extracellular space] <=> Sulfite [periplasm]
   Genes: phoE or nmpC or ompF or ompN or yddL or ompC or yfiB or yiaD

241. Sulfate transport via diffusion (extracellular to periplasm) (SO4tex)
   Sulfate [extracellular space] <=> Sulfate [periplasm]
   Genes: phoE or nmpC or ompF or ompN or yddL or ompC or yfiB or yiaD

242. Spermidine transport via diffusion (extracellular to periplasm) (SPMDtex)
   Spermidine [extracellular space] <=> Spermidine [periplasm]
   Genes: phoE or nmpC or ompF or ompN or yddL or ompC

243. Succinate transport via diffusion (extracellular to periplasm) (SUCCtex)
   Succinate [extracellular space] <=> Succinate [periplasm]
   Genes: phoE or nmpC or ompF or ompN or yddL or ompC

244. Sucrose transport transport via diffusion (extracellular to periplasm) (SUCRtex)
   Sucrose [extracellular space] <=> Sucrose [periplasm]
   Genes: phoE or nmpC or ompF or ompN or yddL or ompC

245. Sulfoaceate transport via diffusion (extracellular to periplasm) (SULFACtex)
   Sulfoacetate [extracellular space] <=> Sulfoacetate [periplasm]
   Genes: phoE or nmpC or ompF or ompN or yddL or ompC or yfiB or yiaD

246. D Tagatose transport via diffusion extracellular to periplasm (TAGtex)
   D-Tagatose [extracellular space] <=> D-Tagatose [periplasm]
   Genes: phoE or nmpC or ompN or yddL or ompC

247. D-tartrate transport via diffusion (extracellular to periplasm) (TARTRDtex)
   D-tartrate [extracellular space] <=> D-tartrate [periplasm]
   Genes: phoE or nmpC or ompF or ompN or yddL or ompC

248. Tartrate transport via diffusion (extracellular to periplasm) (TARTRtex)
   L-tartrate [extracellular space] <=> L-tartrate [periplasm]
   Genes: phoE or nmpC or ompF or ompN or yddL or ompC

249. Taurine transport via diffusion (extracellular to periplasm) (TAURtex)
   Taurine [extracellular space] <=> Taurine [periplasm]
   Genes: phoE or nmpC or ompF or ompN or yddL or ompC or yfiB or yiaD

250. Thiocyanate transport via diffusion (extracellular to periplasm) (TCYNTtex)
   Thiocyanate [extracellular space] <=> Thiocyanate [periplasm]
   Genes: phoE or nmpC or ompF or ompN or yddL or ompC

251. Tetrathionate transport via diffusion extracellular to periplasm (TETtex)
   Tetrathionate [extracellular space] <=> Tetrathionate [periplasm]
   Genes: phoE or nmpC or ompN or yddL or ompC

252. Thymidine transport via diffusion (extracellular to periplasm) (THMDtex)
   Thymidine [extracellular space] <=> Thymidine [periplasm]
   Genes: phoE or nmpC or ompF or ompN or yddL or ompC

253. Thiamine transport via diffusion (extracellular to periplasm) (THMtex)
   Thiamin [extracellular space] <=> Thiamin [periplasm]
   Genes: phoE or nmpC or ompF or ompN or yddL or ompC

254. Phospho-L-threonine transport via diffusion (extracellular to periplasm) (THRPtex)
   L-Threonine O-3-phosphate [extracellular space] <=> L-Threonine O-3-phosphate [periplasm]
   Genes: phoE or nmpC or ompF or ompN or yddL or ompC

255. L-threonine transport via diffusion (extracellular to periplasm) (THRtex)
   L-Threonine [extracellular space] <=> L-Threonine [periplasm]
   Genes: phoE or nmpC or ompF or ompN or yddL or ompC

256. Thymine transport via diffusion (extracellular to periplasm) (THYMtex)
   Thymine [extracellular space] <=> Thymine [periplasm]
   Genes: phoE or nmpC or ompF or ompN or yddL or ompC

257. Trimethylamine N-oxide transport via diffusion (extracellular to periplasm) (TMAOtex)
   Trimethylamine N-oxide [extracellular space] <=> Trimethylamine N-oxide [periplasm]
   Genes: phoE or nmpC or ompF or ompN or yddL or ompC

258. Trimethylamine transport via diffusion (extracellular to periplasm) (TMAtex)
   Trimethylamine [extracellular space] <=> Trimethylamine [periplasm]
   Genes: phoE or nmpC or ompF or ompN or yddL or ompC

259. Trehalose transport via diffusion (extracellular to periplasm) (TREtex)
   Trehalose [extracellular space] <=> Trehalose [periplasm]
   Genes: phoE or nmpC or ompF or ompN or yddL or ompC

260. L-tryptophan transport via diffusion (extracellular to periplasm) (TRPtex)
   L-Tryptophan [extracellular space] <=> L-Tryptophan [periplasm]
   Genes: phoE or nmpC or ompF or ompN or yddL or ompC

261. Thiosulfate transport via diffusion (extracellular to periplasm) (TSULtex)
   Thiosulfate [extracellular space] <=> Thiosulfate [periplasm]
   Genes: phoE or nmpC or ompF or ompN or yddL or ompC or yfiB or yiaD

262. Tetracycline transport via diffusion (extracellular to periplasm) (TTRCYCtex)
   Tetracycline [extracellular space] <=> Tetracycline [periplasm]
   Genes: phoE or ompF or ompN or yddL or ompC

263. Tyramine transport via diffusion (extracellular to periplasm) (TYMtex)
   Tyramine [extracellular space] <=> Tyramine [periplasm]
   Genes: phoE or nmpC or ompF or ompN or yddL or ompC

264. Phopho-L-tyrosine transport via diffusion (extracellular to periplasm) (TYRPtex)
   Phosphotyrosine [extracellular space] <=> Phosphotyrosine [periplasm]
   Genes: phoE or nmpC or ompF or ompN or yddL or ompC

265. L-tyrosine transport via diffusion (extracellular to periplasm) (TYRtex)
   L-Tyrosine [extracellular space] <=> L-Tyrosine [periplasm]
   Genes: phoE or nmpC or ompF or ompN or yddL or ompC

266. UDP-N-acetyl-D-glucosamine transport via diffusion (extracellular to periplasm) (UACGAMtex)
   UDP-N-acetyl-D-glucosamine [extracellular space] <=> UDP-N-acetyl-D-glucosamine [periplasm]
   Genes: phoE or nmpC or ompF or ompN or yddL or ompC

267. UDP-N-acetyl-D-galactosamine transport via diffusion (extracellular to periplasm) (UDPACGALtex)
   UDP-N-acetyl-D-galactosamine [extracellular space] <=> UDP-N-acetyl-D-galactosamine [periplasm]
   Genes: phoE or nmpC or ompF or ompN or yddL or ompC

268. UDPgalactose transport via diffusion (extracellular to periplasm) (UDPGALtex)
   UDPgalactose [extracellular space] <=> UDPgalactose [periplasm]
   Genes: phoE or nmpC or ompF or ompN or yddL or ompC

269. UDP-D-glucuronate transport via diffusion (extracellular to periplasm) (UDPGLCURtex)
   UDP-D-glucuronate [extracellular space] <=> UDP-D-glucuronate [periplasm]
   Genes: phoE or nmpC or ompF or ompN or yddL or ompC

270. UDPglucose transport via diffusion (extracellular to periplasm) (UDPGtex)
   UDPglucose [extracellular space] <=> UDPglucose [periplasm]
   Genes: phoE or nmpC or ompF or ompN or yddL or ompC

271. UMP transport via diffusion (extracellular to periplasm) (UMPtex)
   UMP [extracellular space] <=> UMP [periplasm]
   Genes: phoE or nmpC or ompF or ompN or yddL or ompC

272. Uric acid transport (URATEtex)
   Urate [extracellular space] <=> Urate [periplasm]
   Genes: phoE or ompF or ompN or ompC

273. Uracil transport via diffusion (extracellular to periplasm) (URAtex)
   Uracil [extracellular space] <=> Uracil [periplasm]
   Genes: phoE or nmpC or ompF or ompN or yddL or ompC

274. Urea transport via diffusion (extracellular to periplasm) (UREAtex)
   Urea [extracellular space] <=> Urea [periplasm]
   Genes: phoE or nmpC or ompF or ompN or yddL or ompC

275. L-valine transport via diffusion (extracellular to periplasm) (VALtex)
   L-Valine [extracellular space] <=> L-Valine [periplasm]
   Genes: phoE or nmpC or ompF or ompN or yddL or ompC or yfiB or yiaD

276. Xanthine transport via diffusion (extracellular to periplasm) (XANtex)
   Xanthine [extracellular space] <=> Xanthine [periplasm]
   Genes: phoE or nmpC or ompF or ompN or yddL or ompC

277. XMP transport via diffusion (extracellular to periplasm) (XMPtex)
   Xanthosine 5'-phosphate [extracellular space] <=> Xanthosine 5'-phosphate [periplasm]
   Genes: phoE or nmpC or ompF or ompN or yddL or ompC

278. Xanthosine transport via diffusion (extracellular to periplasm) (XTSNtex)
   Xanthosine [extracellular space] <=> Xanthosine [periplasm]
   Genes: phoE or nmpC or ompF or ompN or yddL or ompC

279. L-xylulose transport via diffusion (extracellular to periplasm) (XYLUtex)
   L-Xylulose [extracellular space] <=> L-Xylulose [periplasm]
   Genes: phoE or nmpC or ompF or ompN or yddL or ompC

280. D-xylose transport via diffusion (extracellular to periplasm) (XYLtex)
   D-Xylose [extracellular space] <=> D-Xylose [periplasm]
   Genes: phoE or nmpC or ompF or ompN or yddL or ompC

281. Zinc (Zn+2) transport via diffusion (extracellular to periplasm) (Zn2tex)
   Zinc [extracellular space] <=> Zinc [periplasm]
   Genes: phoE or nmpC or ompF or ompN or yddL or ompC or yfiB or yiaD